One subsystem of azospira_genomic (mishakula-group/community_sampling), a genome-scale metabolic model of an organism or community that the file does not name: 4 reactions and 2 genes.
The model file names no subsystems; reactions are grouped by the subsystem or pathway that their identifiers have in BiGG, VMH, KEGG or MetaCyc, so a group may be only a fragment of its pathway.

1. Isopentenyl-diphosphate delta3-delta2-isomerase, EC 5.3.3.2
   Isopentenyldiphosphate0 [oryzae_c] + 0.01 oryzae_IDIh_oryzae_c upper bound [fraction_reaction] ⇌ DMAPP0 [oryzae_c] + 0.01 oryzae_IDIh_oryzae_c lower bound [fraction_reaction]

2. GPPSYN-RXN, EC 2.5.1.1
   Isopentenyldiphosphate0 [oryzae_c] + DMAPP0 [oryzae_c] + 0.01 oryzae_DMATT_oryzae_c upper bound [fraction_reaction] ⇌ PPi0 [oryzae_c] + H+0 [oryzae_c] + Geranyldiphosphate0 [oryzae_c] + 0.01 oryzae_DMATT_oryzae_c lower bound [fraction_reaction]
   Genes: oryzae_NC_016616_1_3773500_3774402

3. Geranyl-diphosphate:isopentenyl-diphosphate geranyltrans-transferase, EC 2.5.1.10
   Isopentenyldiphosphate0 [oryzae_c] + Geranyldiphosphate0 [oryzae_c] + 0.01 oryzae_FPPSh_oryzae_c upper bound [fraction_reaction] → PPi0 [oryzae_c] + H+0 [oryzae_c] + Farnesyldiphosphate0 [oryzae_c]
   Genes: oryzae_NC_016616_1_3773539_3774417

4. Isopentenyl phosphate isomerase, EC 5.3.3.2
   Isopentenyl phosphate0 [oryzae_c] + 0.01 oryzae_rxn13773_oryzae_c0_oryzae_c upper bound [fraction_reaction] ⇌ DMAP0 [oryzae_c] + 0.01 oryzae_rxn13773_oryzae_c0_oryzae_c lower bound [fraction_reaction]

Genes: oryzae_NC_016616_1_3773500_3774402, oryzae_NC_016616_1_3773539_3774417

Subsystem: bisabolene biosynthesis (engineered)